Mada106 (Talon-Jost/SynCom): formaldehyde oxidation I
Organism: an organism or community that the file does not name
7 reactions and 2 genes.

- D-glucose-6-phosphate <-> D-fructose-6-phosphate in the cytosol. D-glucose-6-phosphate aldose-ketose-isomerase (EC 5.3.1.9), no gene assigned.
- beta-D-Glucose 6-phosphate <-> D-fructose-6-phosphate in the cytosol. beta-D-Glucose 6-phosphate ketol-isomerase (EC 5.3.1.9), no gene assigned.
- NADP + D-glucose-6-phosphate <-> H+ + NADPH + 6-phospho-D-glucono-1-5-lactone in the cytosol. D-glucose-6-phosphate:NADP+ 1-oxidoreductase (EC 1.1.1.49), encoded by gnl_DSMZ_unitig_0_quiver_consensus_1511009_1509615 or gnl_DSMZ_unitig_0_quiver_consensus_1677635_1679104.
- NADP + beta-D-Glucose 6-phosphate <-> H+ + NADPH + 6-phospho-D-glucono-1-5-lactone in the cytosol. beta-D-Glucose-6-phosphate:NADP+ 1-oxoreductase (EC 1.1.1.49), encoded by gnl_DSMZ_unitig_0_quiver_consensus_1511009_1509615 or gnl_DSMZ_unitig_0_quiver_consensus_1677635_1679104.
- NADP + 6-O-phosphonato-alpha-D-glucopyranose <-> H+ + NADPH + 6-phospho-D-glucono-1-5-lactone in the cytosol. D-glucose-6-phosphate:NADP+ 1-oxidoreductase (EC 1.1.1.49), encoded by gnl_DSMZ_unitig_0_quiver_consensus_1511009_1509615 or gnl_DSMZ_unitig_0_quiver_consensus_1677635_1679104.
- D-glucose-6-phosphate <-> beta-D-Glucose 6-phosphate in the cytosol. alpha-D-Glucose 6-phosphate ketol-isomerase (EC 5.3.1.9), no gene assigned.
- 6-O-phosphonato-alpha-D-glucopyranose <-> 6-O-phosphonato-beta-D-fructofuranose in the cytosol. alpha-D-Glucose 6-phosphate ketol-isomerase (EC 5.3.1.9), no gene assigned.